Lactobacillus rhamnosus strain 979_LRHA (Tjmoutinho/Lactobacillus): Tryptophan metabolism
Organism: Lacticaseibacillus rhamnosus
4 reactions and 3 genes.
The model file names no subsystems; reactions are grouped by the subsystem or pathway that their identifiers have in BiGG, VMH, KEGG or MetaCyc, so a group may be only a fragment of its pathway.

1. rxn03366 (rxn03366_c), EC 1.2.1.-
   H2O + NADP + 5-(2'-Formylethyl)-4,6-dihydroxypicolinate ⇌ NADPH + 2 H+ + 5-(2'-Carboxyethyl)-4,6-dihydroxypicolinate  (cytosol)
   Genes: 47715__SBML_DOTsSBML_DOT__peg_._1910

2. rxn03365 (rxn03365_c), EC 1.2.1.-
   H2O + NAD + 5-(2'-Formylethyl)-4,6-dihydroxypicolinate ⇌ NADH + 2 H+ + 5-(2'-Carboxyethyl)-4,6-dihydroxypicolinate  (cytosol)
   Genes: 47715__SBML_DOTsSBML_DOT__peg_._1910

3. 2-oxoadipate dehydrogenase complex (rxn01418_c), EC 1.2.4.2, 1.8.1.4, 2.3.1.61
   NAD + CoA + H+ + 2-Oxoadipate ⇌ NADH + CO2 + Glutaryl-CoA  (cytosol)
   Genes: 47715__SBML_DOTsSBML_DOT__peg_._1675

4. Indole-3-acetamide amidohydrolase (rxn02222_c), EC 3.5.1.4
   H2O + Indole-3-acetamide → NH3 + Indoleacetate  (cytosol)
   Genes: 47715__SBML_DOTsSBML_DOT__peg_._1059

Genes: 47715__SBML_DOTsSBML_DOT__peg_._1910, 47715__SBML_DOTsSBML_DOT__peg_._1675, 47715__SBML_DOTsSBML_DOT__peg_._1059